BU (cumbof/muODE): L-glutamate degradation II
Organism: an organism or community that the file does not name
8 reactions and 3 genes.

reaction | equation | compartment | EC | gene rule | PMID
L-Aspartate:2-oxoglutarate aminotransferase | 2-Oxoglutarate + L-Aspartate <-> L-Glutamate + Oxaloacetate | cytosol | 2.6.1.1, 2.6.1.57, 2.6.1.27 | CP102263_1_2153 or CP102263_1_382 | -
L-Phenylalanine:2-oxoglutarate aminotransferase | 2-Oxoglutarate + L-Phenylalanine <-> L-Glutamate + Phenylpyruvate | cytosol | 2.6.1.1, 2.6.1.57, 2.6.1.27 | CP102263_1_2153 or CP102263_1_382 | -
L-Tyrosine:2-oxoglutarate aminotransferase | 2-Oxoglutarate + L-Tyrosine <-> L-Glutamate + p-hydroxyphenylpyruvate | cytosol | 2.6.1.1, 2.6.1.57, 2.6.1.27 | CP102263_1_2153 or CP102263_1_382 | -
L-Cysteine:2-oxoglutarate aminotransferase | 2-Oxoglutarate + L-Cysteine <-> L-Glutamate + Mercaptopyruvate | cytosol | 2.6.1.1, 2.6.1.57, 2.6.1.27 | CP102263_1_2153 or CP102263_1_382 | -
L-Cysteate:2-oxoglutarate aminotransferase | 2-Oxoglutarate + L-Cysteate <-> L-Glutamate + 3-Sulfopyruvate | cytosol | 2.6.1.1, 2.6.1.57, 2.6.1.27 | CP102263_1_2153 or CP102263_1_382 | -
3-Sulfino-L-alanine:2-oxoglutarate aminotransferase | 2-Oxoglutarate + 3-Sulfinoalanine <-> L-Glutamate + 3-Sulfinopyruvate | cytosol | 2.6.1.1, 2.6.1.57, 2.6.1.27 | CP102263_1_2153 or CP102263_1_382 | -
L-erythro-4-Hydroxyglutamate:2-oxoglutarate aminotransferase | 2-Oxoglutarate + (2S,4R)-2-amino-4-hydroxypentanedioate <-> L-Glutamate + (2R)-2-hydroxy-4-oxopentanedioate | cytosol | 2.6.1.1, 2.6.1.57, 2.6.1.27 | CP102263_1_2153 or CP102263_1_382 | -
L-Aspartate ammonia-lyase | L-Aspartate -> NH3 + Fumarate | cytosol | 3.5.1.38, 3.5.1.1 | CP102263_1_3350 | -

Genes: CP102263_1_2153, CP102263_1_382, CP102263_1_3350